Thiamine metabolism in Gardnerella vaginalis
Subsystem of 2702.176 (emmamglass/bacterialvaginosis_interactions), a genome-scale metabolic model of Gardnerella vaginalis. It holds 8 reactions and 7 genes.
The model file names no subsystems; reactions are grouped by the subsystem or pathway that their identifiers have in BiGG, VMH, KEGG or MetaCyc, so a group may be only a fragment of its pathway.
The model names genes by KEGG entries, such as gvh:HMPREF9231_0090. These are probably homologs, not this organism's own genes.

- 4-Methyl-5--2-hydroxyethyl-thiazole + ATP ⇌ 4-Methyl-5--2-phosphoethyl-thiazole + ADP + H+ in the cytosol. Hydroxyethylthiazole Kinase (EC 2.7.1.50), encoded by gvh:HMPREF9231_0090 or gvh:HMPREF9231_0999.
- Toxopyrimidine + 4-Methyl-5--2-hydroxyethyl-thiazole → H2O + Thiamin in the cytosol. Thiamin Hydrolase (EC 3.5.99.2), encoded by gvh:HMPREF9231_0569.
- Thiamin + ATP ⇌ TPP + AMP + H+ in the cytosol. Thiamine Pyrophosphokinase (EC 2.7.6.2), encoded by gvg:HMPREF0421_21167.
- H2O + TPP ⇌ Phosphate + H+ + Thiamine phosphate in the cytosol. Thiamin Diphosphate Phosphohydrolase (EC 3.6.1.15), encoded by psuu:Psuf_007680.
- Thiamine phosphate + H2O → Phosphate + H+ + Thiamin in the cytosol. Rxnqt-4191.D (EC 3.1.3.-, 3.1.3.100, 3.1.3.2), encoded by psuu:Psuf_007680.
- Glycine → Iminoglycine + 2 H+ in the cytosol. glycine oxidase (EC 1.4.3.19), encoded by gvh:HMPREF9231_1298.
- ATP + Toxopyrimidine ⇌ ADP + H+ + 4-Amino-5-phosphomethyl-2-methylpyrimidine in the cytosol. Hydroxymethylpyrimidine Kinase (Phosphorylating) (EC 2.7.1.49), encoded by gvg:HMPREF0421_20209.
- 4-Amino-5-phosphomethyl-2-methylpyrimidine + ATP ⇌ 4-Amino-2-methyl-5-diphosphomethylpyrimidine + ADP in the cytosol. Hydroxymethylpyrimidine Phosphokinase (EC 2.7.4.7), encoded by gvg:HMPREF0421_20209.